Pantothenate and CoA biosynthesis in Corynebacterium oculi
Subsystem of 1544416.3 (emmamglass/ProbioticsAndWomensHealth), a genome-scale metabolic model of Corynebacterium oculi. It holds 12 reactions and 9 genes.
The model file names no subsystems; reactions are grouped by the subsystem or pathway that their identifiers have in BiGG, VMH, KEGG or MetaCyc, so a group may be only a fragment of its pathway.
Identifiers like cted:CTEST_05625 are KEGG genes, often of other species, which seem to stand in for this genome's matching genes.

1. Acetolactate Synthase, EC 2.2.1.6
   2 Pyruvate + H+ → ALCTT + CO2  (cytosol)
   Genes: cted:CTEST_05625 or cgl:NCgl1223

2. 2,3-Dihydroxy-3-Methylbutanoate:Nadp+ Oxidoreductase (Isomerizing), EC 1.1.1.86
   NADPH + H+ + ALCTT ⇌ NADP + 2,3-Dihydroxy-isovalerate  (cytosol)
   Genes: cuv:CUREI_05330

3. 2,3-Dihydroxy-3-methylbutanoate hydro-lyase, EC 4.2.1.9
   2,3-Dihydroxy-isovalerate → H2O + 3-Methyl-2-oxobutanoate  (cytosol)
   Genes: chn:A605_06450

4. 3-CH3-2-OXOBUTANOATE-OH-CH3-XFER-RXN, EC 2.1.2.11
   H2O + 3-Methyl-2-oxobutanoate + 5-10-Methylenetetrahydrofolate ⇌ 2-Dehydropantoate + Tetrahydrofolate  (cytosol)
   Genes: cfk:CFRA_08840

5. ATP:pantothenate 4'-phosphotransferase, EC 2.7.1.33, 2.7.1.34
   Pantetheine + ATP ⇌ Phosphopantetheine + ADP + H+  (cytosol)
   Genes: cfk:CFRA_04020

6. Pantetheine-Phosphate Adenylyltransferase, EC 2.7.7.3
   ATP + Phosphopantetheine → PPi + Dephospho-CoA  (cytosol)
   Genes: cax:CATYP_05900

7. Dephospho-Coa Kinase, EC 2.7.1.24
   Dephospho-CoA + ATP → ADP + CoA + H+  (cytosol)
   Genes: cdo:CDOO_06770

8. ATP:pantothenate 4'-phosphotransferase, EC 2.7.1.33
   N-Pantothenoylcysteine + ATP ⇌ (R)-4'-Phosphopantothenoyl-L-cysteine + ADP + H+  (cytosol)
   Genes: cfk:CFRA_04020

9. N-[(R)-4'-Phosphopantothenoyl]-L-cysteine carboxy-lyase, EC 4.1.1.36
   (R)-4'-Phosphopantothenoyl-L-cysteine + H+ → CO2 + Phosphopantetheine  (cytosol)
   Genes: cmq:B840_06705

10. ATP:pantothenate 4-phosphotransferase
   H2O [cytosol] + ATP [cytosol] + PAN [extracellular] → ADP [cytosol] + Phosphate [cytosol] + H+ [cytosol] + PAN [cytosol]

11. ATP:pantothenate 4'-phosphotransferase, EC 2.7.1.33
   ATP + PAN ⇌ 4-phosphopantothenate + ADP + H+  (cytosol)
   Genes: cfk:CFRA_04020

12. (R)-4'-Phosphopantothenate:L-Cysteine Ligase, EC 6.3.2.5
   4-phosphopantothenate + CTP + L-Cysteine → PPi + CMP + 2 H+ + (R)-4'-Phosphopantothenoyl-L-cysteine  (cytosol)
   Genes: cmq:B840_06705

Genes: chn:A605_06450, cdo:CDOO_06770, cted:CTEST_05625, cgl:NCgl1223, cfk:CFRA_08840, cuv:CUREI_05330, cfk:CFRA_04020, cmq:B840_06705, cax:CATYP_05900